A KEGG organism pathway
Organism: Equus caballus (horse) (Eukaryotes > Animals > Mammals > Perissodactyla) (part 2 of 2)
Projected from a reference pathway through KEGG orthologs, so not all of it need apply to this organism.

## Reaction sequence 2
25. Butanoyl-CoA <=> Crotonoyl-CoA. Butanoyl-CoA + FAD <=> FADH2 + Crotonoyl-CoA (R01175, EC 1.3.3.6, 1.3.8.1, 1.3.8.7). Catalysed by acyl-CoA oxidase: ACOX1, ACOX3; butyryl-CoA dehydrogenase: ACADS; acyl-CoA dehydrogenase: ACADM; short-chain 2-methylacyl-CoA dehydrogenase: ACADSB.
26. Crotonoyl-CoA <=> (S)-3-Hydroxybutanoyl-CoA. (S)-3-Hydroxybutanoyl-CoA <=> Crotonoyl-CoA + H2O (R03026, EC 4.2.1.17). Catalysed by enoyl-CoA hydratase: ECHS1; enoyl-CoA hydratase / 3-hydroxyacyl-CoA dehydrogenase / 3,2-trans-enoyl-CoA isomerase: EHHADH; enoyl-CoA hydratase / long-chain 3-hydroxyacyl-CoA dehydrogenase: HADHA.
27. (S)-3-Hydroxybutanoyl-CoA <=> Acetoacetyl-CoA. (S)-3-Hydroxybutanoyl-CoA + NAD+ <=> Acetoacetyl-CoA + NADH + H+ (R01975, EC 1.1.1.35). Catalysed by 3-hydroxyacyl-CoA dehydrogenase: HADH; enoyl-CoA hydratase / 3-hydroxyacyl-CoA dehydrogenase / 3,2-trans-enoyl-CoA isomerase: EHHADH.
28. Acetoacetyl-CoA <=> Acetyl-CoA. 2 Acetyl-CoA <=> CoA + Acetoacetyl-CoA (R00238, EC 2.3.1.16, 2.3.1.9). Catalysed by acetyl-CoA C-acetyltransferase: ACAT2, ACAT1; acetyl-CoA acyltransferase 2: ACAA2; acetyl-CoA acyltransferase: HADHB; acetyl-CoA acyltransferase 1: ACAA1.

## Reaction sequence 3
1. Acyl-CoA + Acetyl-CoA => 3-Oxoacyl-CoA. Acyl-CoA + Acetyl-CoA <=> CoA + 3-Oxoacyl-CoA (R00391, EC 2.3.1.16). Catalysed by acetyl-CoA acyltransferase 2: ACAA2; acetyl-CoA acyltransferase: HADHB.
2. 3-Oxoacyl-CoA => (3S)-3-Hydroxyacyl-CoA. (3S)-3-Hydroxyacyl-CoA + NAD+ <=> 3-Oxoacyl-CoA + NADH + H+ (R01778, EC 1.1.1.211, 1.1.1.35). Catalysed by 3-hydroxyacyl-CoA dehydrogenase: HADH; enoyl-CoA hydratase / long-chain 3-hydroxyacyl-CoA dehydrogenase: HADHA.
3. (3S)-3-Hydroxyacyl-CoA => trans-2,3-Dehydroacyl-CoA. (3S)-3-Hydroxyacyl-CoA <=> trans-2,3-Dehydroacyl-CoA + H2O (R02685, EC 4.2.1.17). Catalysed by enoyl-CoA hydratase: ECHS1; enoyl-CoA hydratase / long-chain 3-hydroxyacyl-CoA dehydrogenase: HADHA.
4. trans-2,3-Dehydroacyl-CoA => Acyl-CoA. Acyl-CoA + NADP+ <=> trans-2,3-Dehydroacyl-CoA + NADPH + H+ (R07162, EC 1.3.1.38). Catalysed by mitochondrial enoyl-[acyl-carrier protein] reductase / trans-2-enoyl-CoA reductase: MECR.
5. From the substrate of step 1: Butanoyl-CoA + Acetyl-CoA <=> 3-Oxohexanoyl-CoA. Reaction R01177 (ACAT2, ACAT1, ACAA2, HADHB, ACAA1), as in step 24 of reaction sequence 2.
6. 3-Oxohexanoyl-CoA <=> (S)-Hydroxyhexanoyl-CoA. Reaction R04748 (HADH, EHHADH, HADHA), as in step 23 of reaction sequence 2.
7. (S)-Hydroxyhexanoyl-CoA <=> trans-Hex-2-enoyl-CoA. Reaction R04749 (ECHS1, EHHADH, HADHA), as in step 22 of reaction sequence 2.
8. trans-Hex-2-enoyl-CoA => Hexanoyl-CoA. trans-Hex-2-enoyl-CoA + NADPH + H+ <=> Hexanoyl-CoA + NADP+ (R06985, EC 1.3.1.38). Catalysed by mitochondrial enoyl-[acyl-carrier protein] reductase / trans-2-enoyl-CoA reductase: MECR.
9. Hexanoyl-CoA + Acetyl-CoA <=> 3-Oxooctanoyl-CoA. Reaction R04747 (ACAA2, HADHB, ACAA1), as in step 20 of reaction sequence 2.
10. 3-Oxooctanoyl-CoA <=> (S)-3-Hydroxyoctanoyl-CoA. Reaction R04745 (HADH, EHHADH, HADHA), as in step 19 of reaction sequence 2.
11. (S)-3-Hydroxyoctanoyl-CoA <=> trans-Oct-2-enoyl-CoA. Reaction R04746 (ECHS1, EHHADH, HADHA), as in step 18 of reaction sequence 2.
12. trans-Oct-2-enoyl-CoA => Octanoyl-CoA. Octanoyl-CoA + NADP+ <=> trans-Oct-2-enoyl-CoA + NADPH + H+ (R03776, EC 1.3.1.38). Catalysed by mitochondrial enoyl-[acyl-carrier protein] reductase / trans-2-enoyl-CoA reductase: MECR.
13. Octanoyl-CoA + Acetyl-CoA <=> 3-Oxodecanoyl-CoA. Reaction R03778 (ACAA2, HADHB, ACAA1), as in step 16 of reaction sequence 2.
14. 3-Oxodecanoyl-CoA <=> (S)-Hydroxydecanoyl-CoA. Reaction R04743 (HADH, EHHADH, HADHA), as in step 15 of reaction sequence 2.
15. (S)-Hydroxydecanoyl-CoA <=> trans-Dec-2-enoyl-CoA. Reaction R04744 (ECHS1, EHHADH, HADHA), as in step 14 of reaction sequence 2.
16. trans-Dec-2-enoyl-CoA => Decanoyl-CoA. Decanoyl-CoA + NADP+ <=> trans-Dec-2-enoyl-CoA + NADPH + H+ (R04753, EC 1.3.1.38). Catalysed by mitochondrial enoyl-[acyl-carrier protein] reductase / trans-2-enoyl-CoA reductase: MECR.
17. Decanoyl-CoA + Acetyl-CoA <=> 3-Oxododecanoyl-CoA. Reaction R04742 (ACAA2, HADHB, ACAA1), as in step 12 of reaction sequence 2.
18. 3-Oxododecanoyl-CoA <=> (S)-3-Hydroxydodecanoyl-CoA. Reaction R04741 (HADH, EHHADH, HADHA), as in step 11 of reaction sequence 2.
19. (S)-3-Hydroxydodecanoyl-CoA <=> 2-trans-Dodecenoyl-CoA. Reaction R04170 (ECHS1, EHHADH, HADHA), as in step 10 of reaction sequence 2.
20. 2-trans-Dodecenoyl-CoA => Lauroyl-CoA. Lauroyl-CoA + NADP+ <=> 2-trans-Dodecenoyl-CoA + NADPH + H+ (R03856, EC 1.3.1.38). Catalysed by mitochondrial enoyl-[acyl-carrier protein] reductase / trans-2-enoyl-CoA reductase: MECR.
21. Lauroyl-CoA + Acetyl-CoA <=> 3-Oxotetradecanoyl-CoA. Reaction R03858 (ACAA2, HADHB, ACAA1), as in step 8 of reaction sequence 2.
22. 3-Oxotetradecanoyl-CoA <=> (S)-3-Hydroxytetradecanoyl-CoA. Reaction R04739 (HADH, EHHADH, HADHA), as in step 7 of reaction sequence 2.
23. (S)-3-Hydroxytetradecanoyl-CoA <=> trans-Tetradec-2-enoyl-CoA. Reaction R04740 (ECHS1, EHHADH, HADHA), as in step 6 of reaction sequence 2.
24. trans-Tetradec-2-enoyl-CoA => Tetradecanoyl-CoA. Tetradecanoyl-CoA + NADP+ <=> trans-Tetradec-2-enoyl-CoA + NADPH + H+ (R03989, EC 1.3.1.38). Catalysed by mitochondrial enoyl-[acyl-carrier protein] reductase / trans-2-enoyl-CoA reductase: MECR.
25. Tetradecanoyl-CoA + Acetyl-CoA <=> 3-Oxopalmitoyl-CoA. Reaction R03991 (ACAA2, HADHB, ACAA1), as in step 4 of reaction sequence 2.
26. 3-Oxopalmitoyl-CoA <=> (S)-3-Hydroxyhexadecanoyl-CoA. Reaction R04737 (HADH, EHHADH, HADHA), as in step 3 of reaction sequence 2.
27. (S)-3-Hydroxyhexadecanoyl-CoA <=> trans-Hexadec-2-enoyl-CoA. Reaction R04738 (ECHS1, EHHADH, HADHA), as in step 2 of reaction sequence 2.
28. trans-Hexadec-2-enoyl-CoA => Palmitoyl-CoA. Palmitoyl-CoA + NADP+ <=> trans-Hexadec-2-enoyl-CoA + NADPH + H+ (R01278, EC 1.3.1.38). Catalysed by mitochondrial enoyl-[acyl-carrier protein] reductase / trans-2-enoyl-CoA reductase: MECR.

## Reaction sequence 4
1. (6Z,9Z,12Z,15Z,18Z,21Z)-Tetracosahexaenoyl-CoA => (2E,6Z,9Z,12Z,15Z,18Z,21Z)-Tetracosaheptaenoyl-CoA. (6Z,9Z,12Z,15Z,18Z,21Z)-Tetracosahexaenoyl-CoA + Oxygen <=> (2E,6Z,9Z,12Z,15Z,18Z,21Z)-Tetracosaheptaenoyl-CoA + Hydrogen peroxide (R07934, EC 1.3.3.6). Catalysed by acyl-CoA oxidase: ACOX1, ACOX3.
2. (2E,6Z,9Z,12Z,15Z,18Z,21Z)-Tetracosaheptaenoyl-CoA => (3R,6Z,9Z,12Z,15Z,18Z,21Z)-3-Hydroxytetracosahexaenoyl-CoA. (3R,6Z,9Z,12Z,15Z,18Z,21Z)-3-Hydroxytetracosahexaenoyl-CoA <=> (2E,6Z,9Z,12Z,15Z,18Z,21Z)-Tetracosaheptaenoyl-CoA + H2O (R07935, EC 4.2.1.119). Catalysed by (3R)-3-hydroxyacyl-CoA dehydrogenase / 3a,7a,12a-trihydroxy-5b-cholest-24-enoyl-CoA hydratase / enoyl-CoA hydratase 2: HSD17B4 (100034046).
3. (3R,6Z,9Z,12Z,15Z,18Z,21Z)-3-Hydroxytetracosahexaenoyl-CoA => (6Z,9Z,12Z,15Z,18Z,21Z)-3-Oxotetracosahexaenoyl-CoA. (3R,6Z,9Z,12Z,15Z,18Z,21Z)-3-Hydroxytetracosahexaenoyl-CoA + NAD+ <=> (6Z,9Z,12Z,15Z,18Z,21Z)-3-Oxotetracosahexaenoyl-CoA + NADH + H+ (R07936, EC 1.1.1.-). Catalysed by (3R)-3-hydroxyacyl-CoA dehydrogenase / 3a,7a,12a-trihydroxy-5b-cholest-24-enoyl-CoA hydratase / enoyl-CoA hydratase 2: HSD17B4.
4. (6Z,9Z,12Z,15Z,18Z,21Z)-3-Oxotetracosahexaenoyl-CoA => (4Z,7Z,10Z,13Z,16Z,19Z)-Docosahexaenoyl-CoA. (4Z,7Z,10Z,13Z,16Z,19Z)-Docosahexaenoyl-CoA + Acetyl-CoA <=> CoA + (6Z,9Z,12Z,15Z,18Z,21Z)-3-Oxotetracosahexaenoyl-CoA (R07937, EC 2.3.1.16, 2.3.1.176). Catalysed by acetyl-CoA acyltransferase 1: ACAA1; sterol carrier protein 2: SCP2 (100061338).
5. New starting compound: (6Z,9Z,12Z,15Z,18Z)-Tetracosapentaenoyl-CoA => (2E,6Z,9Z,12Z,15Z,18Z)-Tetracosahexaenoyl-CoA. (6Z,9Z,12Z,15Z,18Z)-Tetracosapentaenoyl-CoA + Oxygen <=> (2E,6Z,9Z,12Z,15Z,18Z)-Tetracosahexaenoyl-CoA + Hydrogen peroxide (R07950, EC 1.3.3.6). Catalysed by acyl-CoA oxidase: ACOX1, ACOX3.
6. (2E,6Z,9Z,12Z,15Z,18Z)-Tetracosahexaenoyl-CoA => (3R,6Z,9Z,12Z,15Z,18Z)-3-Hydroxytetracosapentaenoyl-CoA. (3R,6Z,9Z,12Z,15Z,18Z)-3-Hydroxytetracosapentaenoyl-CoA <=> (2E,6Z,9Z,12Z,15Z,18Z)-Tetracosahexaenoyl-CoA + H2O (R07951, EC 4.2.1.119). Catalysed by (3R)-3-hydroxyacyl-CoA dehydrogenase / 3a,7a,12a-trihydroxy-5b-cholest-24-enoyl-CoA hydratase / enoyl-CoA hydratase 2: HSD17B4.
7. (3R,6Z,9Z,12Z,15Z,18Z)-3-Hydroxytetracosapentaenoyl-CoA => (6Z,9Z,12Z,15Z,18Z)-3-Oxotetracosapentaenoyl-CoA. (3R,6Z,9Z,12Z,15Z,18Z)-3-Hydroxytetracosapentaenoyl-CoA + NAD+ <=> (6Z,9Z,12Z,15Z,18Z)-3-Oxotetracosapentaenoyl-CoA + NADH + H+ (R07952, EC 1.1.1.-). Catalysed by (3R)-3-hydroxyacyl-CoA dehydrogenase / 3a,7a,12a-trihydroxy-5b-cholest-24-enoyl-CoA hydratase / enoyl-CoA hydratase 2: HSD17B4.
8. (6Z,9Z,12Z,15Z,18Z)-3-Oxotetracosapentaenoyl-CoA => (4Z,7Z,10Z,13Z,16Z)-Docosapentaenoyl-CoA. (4Z,7Z,10Z,13Z,16Z)-Docosapentaenoyl-CoA + Acetyl-CoA <=> CoA + (6Z,9Z,12Z,15Z,18Z)-3-Oxotetracosapentaenoyl-CoA (R07953, EC 2.3.1.16, 2.3.1.176). Catalysed by acetyl-CoA acyltransferase 1: ACAA1; sterol carrier protein 2: SCP2.

## Reaction sequence 5
1. Acetyl-CoA => Malonyl-CoA. ATP + Acetyl-CoA + HCO3- <=> ADP + Orthophosphate + Malonyl-CoA (R00742, EC 6.4.1.2). Catalysed by acetyl-CoA carboxylase / biotin carboxylase 1: ACACA (100071472).
2. Malonyl-CoA => Malonyl-[acyl-carrier protein]. Malonyl-CoA + Acyl-carrier protein <=> CoA + Malonyl-[acyl-carrier protein] (R01626, EC 2.3.1.39, 2.3.1.85). Catalysed by [acyl-carrier-protein] S-malonyltransferase: MCAT (100071100); fatty acid synthase, animal type: FASN.
3. From the substrate of step 1: Acetyl-CoA => Acetyl-[acyl-carrier protein]. Acetyl-CoA + Acyl-carrier protein <=> CoA + Acetyl-[acyl-carrier protein] (R01624, EC 2.3.1.85). Catalysed by fatty acid synthase, animal type: FASN.
4. Acetyl-[acyl-carrier protein] + Malonyl-[acyl-carrier protein] => Acetoacetyl-[acp]. Reaction R04355 (FASN, OXSM), as in step 1 of reaction sequence 1.

## Further reactions
- Hexadecanoic acid => Palmitoyl-CoA. ATP + Hexadecanoic acid + CoA <=> AMP + Palmitoyl-CoA + Diphosphate (R01280, EC 6.2.1.3). Catalysed by long-chain-fatty-acid---CoA ligase: ACSL4 (100054459), ACSL3 (100056656), ACSL1 (100057925), ACSL5 (100059190), ACSL6 (100063361); long-chain-fatty-acid---CoA ligase: ACSBG1 (100050272), ACSBG2 (100065344).
- Hexadecanoyl-[acp] => Hexadecanoic acid. Hexadecanoyl-[acp] + H2O <=> Acyl-carrier protein + Hexadecanoic acid (R01706, EC 2.3.1.85). Catalysed by fatty acid synthase, animal type: FASN.
- Hexadecanoyl-[acp] => 3-Oxostearoyl-[acp]. Hexadecanoyl-[acp] + Malonyl-[acyl-carrier protein] <=> 3-Oxostearoyl-[acp] + Acyl-carrier protein + CO2 (R07762, EC 2.3.1.179, 2.3.1.199). Catalysed by 3-oxoacyl-[acyl-carrier-protein] synthase II: OXSM; elongation of very long chain fatty acids protein 6: ELOVL6 (100072829).
- Palmitoyl-CoA => Hexadecanoic acid. Palmitoyl-CoA + H2O <=> CoA + Hexadecanoic acid (R01274, EC 3.1.2.22). Catalysed by palmitoyl-protein thioesterase: PPT2 (100051483), PPT1 (100068301).
- Palmitoyl-CoA => 3-Oxostearoyl-CoA. Malonyl-CoA + Palmitoyl-CoA <=> 3-Oxostearoyl-CoA + CoA + CO2 (R07758, EC 2.3.1.199). Catalysed by elongation of very long chain fatty acids protein 6: ELOVL6.
- 3-Oxostearoyl-CoA => 3-Hydroxyoctadecanoyl-CoA. 3-Oxostearoyl-CoA + NADPH + H+ <=> 3-Hydroxyoctadecanoyl-CoA + NADP+ (R07759, EC 1.1.1.330). Catalysed by 17beta-estradiol 17-dehydrogenase / very-long-chain 3-oxoacyl-CoA reductase: HSD17B12 (100050075), 100070719.
- 3-Hydroxyoctadecanoyl-CoA => (2E)-Octadecenoyl-CoA. 3-Hydroxyoctadecanoyl-CoA <=> (2E)-Octadecenoyl-CoA + H2O (R07760, EC 4.2.1.134). Catalysed by very-long-chain (3R)-3-hydroxyacyl-CoA dehydratase: HACD3 (100053192), HACD4 (100064435), HACD1 (100068422), HACD2 (100070489).
- (2E)-Octadecenoyl-CoA => Stearoyl-CoA. (2E)-Octadecenoyl-CoA + NADPH + H+ <=> Stearoyl-CoA + NADP+ (R07761, EC 1.3.1.93). Catalysed by very-long-chain enoyl-CoA reductase: TECR (100065024).
- Links Stearoyl-CoA and Oleoyl-CoA. Stearoyl-CoA + 2 Ferrocytochrome b5 + Oxygen + 2 H+ <=> Oleoyl-CoA + 2 Ferricytochrome b5 + 2 H2O (R02222, EC 1.14.19.1). Catalysed by stearoyl-CoA desaturase (Delta-9 desaturase): SCD (100060485), SCD5 (100060968).
- Linoleoyl-CoA => gamma-Linolenoyl-CoA. Linoleoyl-CoA + 2 Ferrocytochrome b5 + Oxygen + 2 H+ <=> gamma-Linolenoyl-CoA + 2 Ferricytochrome b5 + 2 H2O (R03814, EC 1.14.19.3). Catalysed by acyl-CoA 6-desaturase (Delta-6 desaturase): FADS2 (100062709).
- (9Z,12Z,15Z)-Octadecatrienoyl-CoA => (6Z,9Z,12Z,15Z)-Octadecatetraenoyl-CoA. (9Z,12Z,15Z)-Octadecatrienoyl-CoA + 2 Ferrocytochrome b5 + Oxygen + 2 H+ <=> (6Z,9Z,12Z,15Z)-Octadecatetraenoyl-CoA + 2 Ferricytochrome b5 + 2 H2O (R07933, EC 1.14.19.3). Catalysed by acyl-CoA 6-desaturase (Delta-6 desaturase): FADS2.
- Oleoyl-CoA => (6Z,9Z)-Octadecadienoyl-CoA. Oleoyl-CoA + 2 Ferrocytochrome b5 + Oxygen + 2 H+ <=> (6Z,9Z)-Octadecadienoyl-CoA + 2 Ferricytochrome b5 + 2 H2O (R12167, EC 1.14.19.3). Catalysed by acyl-CoA 6-desaturase (Delta-6 desaturase): FADS2.
- L-Palmitoylcarnitine => Palmitoyl-CoA. Palmitoyl-CoA + L-Carnitine <=> CoA + L-Palmitoylcarnitine (R01923, EC 2.3.1.21). Catalysed by carnitine O-palmitoyltransferase 1, liver isoform: CPT1A (100009716); carnitine O-palmitoyltransferase 2: CPT2 (100061061); carnitine O-palmitoyltransferase 1, muscle isoform: CPT1B (100055438); carnitine O-palmitoyltransferase 1, brain isoform: CPT1C (100056027).
- (9Z,12Z,15Z,18Z,21Z)-Tetracosapentaenoyl-CoA => (6Z,9Z,12Z,15Z,18Z,21Z)-Tetracosahexaenoyl-CoA. (9Z,12Z,15Z,18Z,21Z)-Tetracosapentaenoyl-CoA + 2 Ferrocytochrome b5 + Oxygen + 2 H+ <=> (6Z,9Z,12Z,15Z,18Z,21Z)-Tetracosahexaenoyl-CoA + 2 Ferricytochrome b5 + 2 H2O (R11110, EC 1.14.19.3). Catalysed by acyl-CoA 6-desaturase (Delta-6 desaturase): FADS2.
- (9Z,12Z,15Z,18Z)-Tetracosatetraenoyl-CoA => (6Z,9Z,12Z,15Z,18Z)-Tetracosapentaenoyl-CoA. (9Z,12Z,15Z,18Z)-Tetracosatetraenoyl-CoA + 2 Ferrocytochrome b5 + Oxygen + 2 H+ <=> (6Z,9Z,12Z,15Z,18Z)-Tetracosapentaenoyl-CoA + 2 Ferricytochrome b5 + 2 H2O (R11111, EC 1.14.19.3). Catalysed by acyl-CoA 6-desaturase (Delta-6 desaturase): FADS2.
- Icosenoyl-CoA => (8Z,11Z)-Icosadienoyl-CoA. Icosenoyl-CoA + 2 Ferrocytochrome b5 + Oxygen + 2 H+ <=> (8Z,11Z)-Icosadienoyl-CoA + 2 Ferricytochrome b5 + 2 H2O (R12168, EC 1.14.19.3). Catalysed by acyl-CoA 6-desaturase (Delta-6 desaturase): FADS2.
- (8Z,11Z)-Icosadienoyl-CoA => (5Z,8Z,11Z)-Icosatrienoyl-CoA. (8Z,11Z)-Icosadienoyl-CoA + 2 Ferrocytochrome b5 + Oxygen + 2 H+ <=> (5Z,8Z,11Z)-Icosatrienoyl-CoA + 2 Ferricytochrome b5 + 2 H2O (R12169, EC 1.14.19.44). Catalysed by acyl-CoA (8-3)-desaturase (Delta-5 desaturase): FADS1 (102150261).
- (11Z,14Z,17Z)-Icosatrienoyl-CoA => (8Z,11Z,14Z,17Z)-Icosatetraenoyl-CoA. (11Z,14Z,17Z)-Icosatrienoyl-CoA + 2 Ferrocytochrome b5 + Oxygen + 2 H+ <=> (8Z,11Z,14Z,17Z)-Icosatetraenoyl-CoA + 2 Ferricytochrome b5 + 2 H2O (R12170, EC 1.14.19.3). Catalysed by acyl-CoA 6-desaturase (Delta-6 desaturase): FADS2.
- (8Z,11Z,14Z,17Z)-Icosatetraenoyl-CoA => (5Z,8Z,11Z,14Z,17Z)-Icosapentaenoyl-CoA. (8Z,11Z,14Z,17Z)-Icosatetraenoyl-CoA + 2 Ferrocytochrome b5 + Oxygen + 2 H+ <=> (5Z,8Z,11Z,14Z,17Z)-Icosapentaenoyl-CoA + 2 Ferricytochrome b5 + 2 H2O (R11060, EC 1.14.19.44). Catalysed by acyl-CoA (8-3)-desaturase (Delta-5 desaturase): FADS1.
- (11Z,14Z)-Icosadienoyl-CoA => 8,11,14-Eicosatrienoyl-CoA. (11Z,14Z)-Icosadienoyl-CoA + 2 Ferrocytochrome b5 + Oxygen + 2 H+ <=> 8,11,14-Eicosatrienoyl-CoA + 2 Ferricytochrome b5 + 2 H2O (R12171, EC 1.14.19.3). Catalysed by acyl-CoA 6-desaturase (Delta-6 desaturase): FADS2.
- 8,11,14-Eicosatrienoyl-CoA => Arachidonyl-CoA. 8,11,14-Eicosatrienoyl-CoA + 2 Ferrocytochrome b5 + Oxygen + 2 H+ <=> Arachidonyl-CoA + 2 Ferricytochrome b5 + 2 H2O (R11059, EC 1.14.19.44). Catalysed by acyl-CoA (8-3)-desaturase (Delta-5 desaturase): FADS1.
- Malonate => Malonyl-CoA. ATP + Malonate + CoA <=> AMP + Diphosphate + Malonyl-CoA (R12300, EC 6.2.1.76, 6.2.1.-). Catalysed by malonyl-CoA/methylmalonyl-CoA synthetase: ACSF3 (100051639).

## Other genes on the map
- ELOVL2 (100063624): elongation of very long chain fatty acids protein 2 isoform X1 [K10205; EC 2.3.1.199]
- ELOVL5 (100069400): elongation of very long chain fatty acids protein 5 isoform X2 [K10244; EC 2.3.1.199]
- ELOVL1 (100053305): elongation of very long chain fatty acids protein 1 [K10247; EC 2.3.1.199]
- ELOVL3 (100060081): elongation of very long chain fatty acids protein 3 isoform X1 [K10248; EC 2.3.1.199]
- ELOVL4 (100069512): elongation of very long chain fatty acids protein 4 [K10249; EC 2.3.1.199]
- ELOVL7 (100051272): elongation of very long chain fatty acids protein 7 isoform X1 [K10250; EC 2.3.1.199]
- HSD17B8 (100061414): estradiol 17-beta-dehydrogenase 8 isoform X3 [K13370; EC 1.1.1.62, 1.1.1.239]

The pathway described above: Fatty acid metabolism - Equus caballus (horse)
KEGG pathway ecb01212

## Modules complete in this genome
- beta-Oxidation, acyl-CoA synthesis (M00086)
- Fatty acid elongation in endoplasmic reticulum (M00415)
- Fatty acid biosynthesis, initiation (M00082)
- Fatty acid biosynthesis, elongation (M00083)
- Fatty acid elongation in mitochondria (M00085)
- beta-Oxidation (M00087)
- beta-Oxidation, peroxisome, VLCFA (M00861)
- Fatty acid biosynthesis in mitochondria, animals (M00873)
